Pathway: Monobactam biosynthesis - Staphylococcus aureus subsp. aureus 6850 (MSSA)
KEGG pathway saue00261
Organism: Staphylococcus aureus subsp. aureus 6850 (MSSA) (Prokaryotes > Bacteria > Bacilli > Staphylococcus)
Projected from a reference pathway through KEGG orthologs, so not all of it need apply to this organism.
Class: Metabolism > Biosynthesis of other secondary metabolites

Reactions
  L-Aspartate => 4-Phospho-L-aspartate. ATP + L-Aspartate <=> ADP + 4-Phospho-L-aspartate (R00480, EC 2.7.2.4). Catalysed by aspartate kinase: RSAU_001209, lysC (RSAU_001272).
  Pyruvate + L-Aspartate 4-semialdehyde => (2S,4S)-4-Hydroxy-2,3,4,5-tetrahydrodipicolinate. L-Aspartate 4-semialdehyde + Pyruvate <=> (2S,4S)-4-Hydroxy-2,3,4,5-tetrahydrodipicolinate + H2O (R10147, EC 4.3.3.7). Catalysed by 4-hydroxy-tetrahydrodipicolinate synthase: dapA (RSAU_001274).
  (2S,4S)-4-Hydroxy-2,3,4,5-tetrahydrodipicolinate => 2,3,4,5-Tetrahydrodipicolinate. 2,3,4,5-Tetrahydrodipicolinate + NAD+ + H2O <=> (2S,4S)-4-Hydroxy-2,3,4,5-tetrahydrodipicolinate + NADH + H+ (R04198, EC 1.17.1.8). Catalysed by 4-hydroxy-tetrahydrodipicolinate reductase: dapB (RSAU_001275).
  (2S,4S)-4-Hydroxy-2,3,4,5-tetrahydrodipicolinate => 2,3,4,5-Tetrahydrodipicolinate. 2,3,4,5-Tetrahydrodipicolinate + NADP+ + H2O <=> (2S,4S)-4-Hydroxy-2,3,4,5-tetrahydrodipicolinate + NADPH + H+ (R04199, EC 1.17.1.8). Catalysed by 4-hydroxy-tetrahydrodipicolinate reductase: dapB.

Other genes on the map
  asd (RSAU_001273): aspartate semialdehyde dehydrogenase [K00133; EC 1.2.1.11]
